Pseudomonas_fluorescens_SBW25_SEED_model (auz107/DS_Lab), a genome-scale metabolic model of Pseudomonas fluorescens: subsystems with one or two reactions
The model file names no subsystems; reactions are grouped by the subsystem or pathway that their identifiers have in BiGG, VMH, KEGG or MetaCyc, so a group may be only a fragment of its pathway.

Lipoic acid metabolism
- Lipoate + ATP + H+ <=> Lipoyl-AMP + PPi in the cytosol. ATP:lipoate adenylyltransferase (EC 2.7.7.63), encoded by kb|g.392.peg.5843.

Polycyclic aromatic hydrocarbon degradation
- NADH + 2 H+ + 1-Hydroxy-2-naphthoate + O2 => H2O + 1,2-Naphthalenediol + NAD + CO2 in the cytosol. rxn03906 (EC 1.14.13.1), encoded by kb|g.392.peg.1845 or kb|g.392.peg.2187.

arsenic detoxification (mammals)
- Arsenite [cytosol] <=> Arsenite [extracellular]. arsenite transporter via uniport, encoded by kb|g.392.peg.2130.

Butanoate metabolism
- NAD + D-Malate => Pyruvate + NADH + CO2 in the cytosol. Malate NAD oxidoreductase decarboxylating (EC 1.1.1.83), encoded by kb|g.392.peg.3803 and kb|g.392.peg.3803.
- CoA + ATP + H+ + Acetoacetate => AMP + Acetoacetyl-CoA + PPi in the cytosol. Acetoacetate:CoA ligase (AMP-forming) (EC 6.2.1.16), encoded by kb|g.392.peg.2118 or kb|g.392.peg.3486 or kb|g.392.peg.3740 or ((kb|g.392.peg.3486 or kb|g.392.peg.1505 or kb|g.392.peg.4114 or kb|g.392.peg.2928 or kb|g.392.peg.1701 or kb|g.392.peg.4215 or kb|g.392.peg.2980 or kb|g.392.peg.3740 or kb|g.392.peg.3708 or kb|g.392.peg.1186 or kb|g.392.peg.3604 or kb|g.392.peg.2532 or kb|g.392.peg.1752 or kb|g.392.peg.2420 or kb|g.392.peg.2743) and unknown gene).

catechol degradation to beta-ketoadipate
- Muconolactone <=> 3-oxoadipate-enol-lactone in the cytosol. 2-Oxo-2,5-dihydrofuran-5-acetate delta3-delat2-isomerase (EC 5.3.3.4), encoded by kb|g.392.peg.4456.
- Muconolactone <=> H+ + cis,cis-Muconate in the cytosol. 2,5-Dihydro-5-oxofuran-2-acetate lyase (decyclizing) (EC 5.5.1.1), encoded by kb|g.392.peg.4694.

pentose phosphate pathway (oxidative branch) I
- D-glucose-6-phosphate + NADP <=> 6-phospho-D-glucono-1-5-lactone + NADPH + H+ in the cytosol. D-Glucose-6-phosphate:NADP+ 1-oxoreductase (EC 1.1.1.49), encoded by kb|g.392.peg.4612 or kb|g.392.peg.2742.

superoxide radicals degradation
- 2 O2- => H2O2 + O2 in the cytosol. Superoxide:superoxide oxidoreductase (EC 1.15.1.1), encoded by kb|g.392.peg.371 or kb|g.392.peg.4595.

Methane metabolism
- D-fructose-1,6-bisphosphate <=> Glycerone-phosphate + Glyceraldehyde3-phosphate in the cytosol. D-Fructose-1,6-bisphosphate D-glyceraldehyde-3-phosphate-lyase (EC 4.1.2.13), encoded by kb|g.392.peg.5451.

superpathway of chorismate metabolism
- H2O + GTP => 7,8-Dihydroneopterin 3'-triphosphate + Formate + H+ in the cytosol. GTP 7,8-8,9-dihydrolase (EC 3.5.4.16), encoded by kb|g.392.peg.4969 or kb|g.392.peg.3104 or kb|g.392.peg.5339.

D-Alanine metabolism
- L-Alanine <=> D-Alanine in the cytosol. L-Alanine racemase (EC 5.1.1.1), encoded by kb|g.392.peg.5033.
- 2 D-Alanine + ATP => ADP + Ala-Ala + H+ + Phosphate in the cytosol. D alanine D alanine ligase reversible (EC 6.3.2.4), encoded by kb|g.392.peg.706 or kb|g.392.peg.6016.

TCA cycle VII (acetate-producers)
- L-Malate + Ubiquinone-8 => Oxaloacetate + Ubiquinol-8 in the cytosol. Malate dehydrogenase (ubiquinone 8 as acceptor) (EC 1.1.99.16), encoded by kb|g.392.peg.733 or kb|g.392.peg.973.

Aminobenzoate degradation
- H2O + Benzamide => Benzoate + NH3 in the cytosol. Acylamide aminohydrolase (EC 3.5.1.4), encoded by kb|g.392.peg.1082 or kb|g.392.peg.1413.

Taurine and hypotaurine metabolism
- 2-Oxoglutarate + Taurine + O2 => Aminoacetaldehyde + Succinate + Sulfite + CO2 in the cytosol. Taurine, 2-oxoglutarate:O2 oxidoreductase (sulfite-forming) (EC 1.14.11.17), encoded by kb|g.392.peg.4887 or kb|g.392.peg.2030.
- Acetyl-CoA + H+ + Phosphate <=> CoA + Acetylphosphate in the cytosol. Acetyl-CoA:orthophosphate acetyltransferase (EC 2.3.1.8), encoded by kb|g.392.peg.6073.

Dioxin degradation
- NADH + SALC + 2 H+ + O2 => NAD + H2O + Catechol + CO2 in the cytosol. salicylate,NADH:oxygen oxidoreductase (1-hydroxylating, (EC 1.14.13.1), encoded by kb|g.392.peg.1845 or kb|g.392.peg.2187.

glycerol degradation I
- Glycerol [cytosol] <=> Glycerol [extracellular]. glycerol transport in/out via diffusion reversible, encoded by kb|g.392.peg.893.

Biosynthesis of siderophore group nonribosomal peptides
- Isochorismate + H2O => Pyruvate + 2,3-Dihydroxy-2,3-dihydrobenzoate in the cytosol. Isochorismate pyruvate-hydrolase (EC 3.3.2.1), encoded by kb|g.392.peg.5715 or kb|g.392.peg.3207 or kb|g.392.peg.2480 or kb|g.392.peg.1818.

L-valine degradation I
- Methacrylyl-CoA + FADH2 => Isobutyryl-CoA + FAD in the cytosol. 2-Methylpropanoyl-CoA:(acceptor) 2,3-oxidoreductase (EC 1.3.99.12), encoded by kb|g.392.peg.2163 or kb|g.392.peg.2606.

Phosphonate and phosphinate metabolism
- Ciliatine + Pyruvate <=> L-Alanine + Phosphonoacetaldehyde in the cytosol. (2-Aminoethyl)phosphonate:pyruvate aminotransferase (EC 2.6.1.37), encoded by kb|g.392.peg.3425.
- H2O + Phosphonoacetaldehyde => Acetaldehyde + Phosphate in the cytosol. 2-Phosphonoacetaldehyde phosphonohydrolase (EC 3.11.1.1), encoded by kb|g.392.peg.3912.

superpathway of (Kdo)2-lipid A biosynthesis
- D-Arabinose5-phosphate <=> D-Ribulose5-phosphate in the cytosol. D-Arabinose-5-phosphate ketol-isomerase (EC 5.3.1.13), encoded by kb|g.392.peg.254.

superpathway of phospholipid biosynthesis I (bacteria)
- strcoa + Glycerol-3-phosphate => CoA + 1-octadecanoyl-sn-glycerol 3-phosphate in the cytosol. stearoyl-glycerol-3-phosphate O-acyltransferase (EC 2.3.1.15), encoded by (kb|g.392.peg.5004 and kb|g.392.peg.4338) or kb|g.392.peg.458.

Carbon fixation in photosynthetic organisms
- D-fructose-6-phosphate + Glyceraldehyde3-phosphate <=> D-Erythrose4-phosphate + D-Xylulose5-phosphate in the cytosol. D-Fructose 6-phosphate:D-glyceraldehyde-3-phosphate glycolaldehyde (EC 2.2.1.1), encoded by kb|g.392.peg.3940 or kb|g.392.peg.5738 or kb|g.392.peg.3394 or kb|g.392.peg.3215.
- Sedoheptulose 1,7-bisphosphate <=> Glycerone-phosphate + D-Erythrose4-phosphate in the cytosol. Sedoheptulose 1,7-bisphosphate D-glyceraldehyde-3-phosphate-lyase (EC 4.1.2.13), encoded by kb|g.392.peg.5451.

ATP biosynthesis
- ADP [cytosol] + 4 H+ [extracellular] + Phosphate [cytosol] <=> H2O [cytosol] + ATP [cytosol] + 3 H+ [cytosol]. ATP synthase (four protons for one ATP) (EC 3.6.3.14), encoded by kb|g.392.peg.5275 and kb|g.392.peg.5983 and kb|g.392.peg.5161 and kb|g.392.peg.5485 and kb|g.392.peg.5492 and kb|g.392.peg.5617 and kb|g.392.peg.5693 and kb|g.392.peg.5533 and kb|g.392.peg.5263.

superpathway of methylglyoxal degradation
- D-Lactate + Ubiquinone-8 => Pyruvate + Ubiquinol-8 in the cytosol. D-lactate dehydrogenase (EC 1.1.2.4), encoded by kb|g.392.peg.3869.

long-chain fatty acid activation
- CoA + ATP + H+ + ocdca => strcoa + AMP + PPi in the cytosol. fatty-acid--CoA ligase (octadecanoate) (EC 6.2.1.3), encoded by kb|g.392.peg.3486 or kb|g.392.peg.1505 or kb|g.392.peg.4114 or kb|g.392.peg.2928 or kb|g.392.peg.1701 or kb|g.392.peg.4215 or kb|g.392.peg.2980 or kb|g.392.peg.3740 or kb|g.392.peg.3708 or kb|g.392.peg.1186 or kb|g.392.peg.3604 or kb|g.392.peg.2532 or kb|g.392.peg.1752 or kb|g.392.peg.2420 or kb|g.392.peg.2743.
- Myristic acid + CoA + ATP + H+ => Myristoyl-CoA + AMP + PPi in the cytosol. fatty-acid--CoA ligase (tetradecanoate) (EC 6.2.1.3), encoded by kb|g.392.peg.3486 or kb|g.392.peg.1505 or kb|g.392.peg.4114 or kb|g.392.peg.2928 or kb|g.392.peg.1701 or kb|g.392.peg.4215 or kb|g.392.peg.2980 or kb|g.392.peg.3740 or kb|g.392.peg.3708 or kb|g.392.peg.1186 or kb|g.392.peg.3604 or kb|g.392.peg.2532 or kb|g.392.peg.1752 or kb|g.392.peg.2420 or kb|g.392.peg.2743.

Butirosin and neomycin biosynthesis
- FMN + NADPH + H+ => FMNH2 + NADP in the cytosol. FMN reductase (EC 1.5.1.-, 1.5.1.29, 1.5.1.38), encoded by kb|g.392.peg.1653 or kb|g.392.peg.5447.
- FMN + NADH + H+ => NAD + FMNH2 in the cytosol. FMNH2:NAD+ oxidoreductase (EC 1.5.1.29), encoded by kb|g.392.peg.1653 or kb|g.392.peg.5447.

aerobic respiration I (cytochrome c)
- NADH + H+ + Ubiquinone-8 => NAD + Ubiquinol-8 in the cytosol. NADH dehydrogenase (ubiquinone-8 ) (EC 1.6.5.3), encoded by kb|g.392.peg.288.
- Succinate + Ubiquinone-8 <=> Fumarate + Ubiquinol-8 in the cytosol. succinate dehydrogenase (irreversible) (EC 1.3.99.1), encoded by (kb|g.392.peg.1333 and kb|g.392.peg.1443) or (unknown gene and kb|g.392.peg.1768 and unknown gene and kb|g.392.peg.1683 and unknown genes or kb|g.392.peg.1443.

glycerol-3-phosphate to cytochrome bo oxidase electron transfer
- Glycerol-3-phosphate + Ubiquinone-8 => Glycerone-phosphate + Ubiquinol-8 in the cytosol. glycerol-3-phosphate dehydrogenase (ubiquinone-8) (EC 1.1.99.5), encoded by kb|g.392.peg.548.
- 2-Demethylmenaquinone 8 + Glycerol-3-phosphate => 2-Demethylmenaquinol 8 + Glycerone-phosphate in the cytosol. glycerol-3-phosphate dehydrogenase (demethylmenaquinone-8) (EC 1.1.99.5), encoded by kb|g.392.peg.548.

Cyanoamino acid metabolism
- L-Glutamate + L-3-Cyanoalanine <=> gamma-Glutamyl-beta-cyanoalanine + H2O in the cytosol. (5-Glutamyl)-peptide:amino-acid 5-glutamyltransferase (EC 2.3.2.2), encoded by kb|g.392.peg.6017 or kb|g.392.peg.3593 or kb|g.392.peg.2277 or kb|g.392.peg.2448.

pyruvate to cytochrome bo oxidase electron transfer
- Pyruvate + H2O + Ubiquinone-8 => Ubiquinol-8 + CO2 + Acetate in the cytosol. pyruvate oxidase (EC 1.2.2.2), encoded by kb|g.392.peg.2659.

superpathway of purine nucleotides de novo biosynthesis II
- Formate + GAR + ATP => N-Formyl-GAR + ADP + H+ + Phosphate in the cytosol. glycinamide ribonucleotide transformylase (EC 2.1.2.-), encoded by kb|g.392.peg.4771.

L-lysine biosynthesis I
- Pyruvate + L-Aspartate4-semialdehyde => Dihydrodipicolinate + 2 H2O + H+ in the cytosol. L-Aspartate-4-semialdehyde hydro-lyase (adding pyruvate and (EC 4.2.1.52), encoded by kb|g.392.peg.51 or kb|g.392.peg.43 or kb|g.392.peg.2859 or kb|g.392.peg.1124.

superpathway of histidine, purine, and pyrimidine biosynthesis
- S-Dihydroorotate + Ubiquinone-8 => Ubiquinol-8 + Orotate in the cytosol. dihydoorotic acid dehydrogenase (quinone8) (EC 1.3.3.1), encoded by kb|g.392.peg.4891.

Lipid A-core biosynthesis (E. coli K-12)
- kdo2-lipid a + ADP-L-glycero-D-manno-heptose <=> heptosyl-kdo2-lipidA + ADP in the cytosol. heptosyltransferase I (LPS core synthesis) (EC 2.4.1.-), encoded by kb|g.392.peg.5674.
- ADP-L-glycero-D-manno-heptose + heptosyl-kdo2-lipidA <=> heptosyl-heptosyl-kdo2-lipidA + ADP in the cytosol. heptosyltransferase II (LPS core synthesis) (EC 2.4.1.-), encoded by kb|g.392.peg.5988.

choline-O-sulfate degradation
- Choline sulfate + H2O => Choline + Sulfate + H+ in the cytosol. Choline sulfate sulfohydrolase (EC 3.1.6.6), encoded by kb|g.392.peg.1687.

rubber biosynthesis
- Farnesyldiphosphate + Isopentenyldiphosphate => trans,trans,cis-Geranylgeranyl diphosphate + PPi in the cytosol. Farnesyl diphosphate:Isopentenyl diphosphate farnesyl transferase (EC 2.5.1.-), encoded by kb|g.392.peg.779.

Carbon fixation pathways in prokaryotes
- FADH2 + Fumarate => FAD + Succinate in the cytosol. Succinate:(acceptor) oxidoreductase (EC 1.3.99.1), encoded by kb|g.392.peg.1683 or (kb|g.392.peg.1333 and unknown gene and kb|g.392.peg.1443) or kb|g.392.peg.1768.

(aminomethyl)phosphonate degradation
- H2O + PPi => 2 H+ + 2 Phosphate in the cytosol. Pyrophosphate phosphohydrolase (EC 3.6.1.1), encoded by kb|g.392.peg.1066 or kb|g.392.peg.5851.

Styrene degradation
- Acrylamide + H2O => Acrylate + NH3 in the cytosol. AMID5 (EC 3.5.1.4), encoded by kb|g.392.peg.1082 or kb|g.392.peg.1413.

aminopropanol phosphate biosynthesis II
- L-2-Amino-acetoacetate + H+ => Aminoacetone + CO2 in the cytosol. L-2-amino-3-oxobutanoate decarboxylation (spontaneous), encoded by unknown gene.

Tropane, piperidine and pyridine alkaloid biosynthesis
- 2-Aminoadipate 6-semialdehyde => H2O + H+ + delta1-Piperideine-6-L-carboxylate in the cytosol. 2-Aminoadipate 6-semialdehyde (EC 1.4.1.18), encoded by unknown gene.